Methionine Metabolism in an organism or community that the file does not name
Subsystem of iIA409_La_W_Cu_mxalafor_bd (mkulyashov/20ZR_CS_GSM_model_mSystems), a genome-scale metabolic model of an organism or community that the file does not name. It holds 5 reactions and 6 genes.
The model file names no subsystems; reactions are grouped by the subsystem or pathway that their identifiers have in BiGG, VMH, KEGG or MetaCyc, so a group may be only a fragment of its pathway.

reaction | equation | compartment | EC | gene rule | PMID
HSST: homoserine o-succinyltransferase | L-homoserine + succinyl-CoA => CoA + O-succinyl-L-homoserine | cytosol | 2.3.1.46 | MEALZ_3413 | -
SHSL2: o-succinylhomoserine sulfhydrylase | O-succinyl-L-homoserine + hydrogen sulfide => H+ + succinate + L-homocysteine | cytosol | 2.5.1.-, 2.5.1.48 | MEALZ_1490 | -
METS: methionine synthase | L-homocysteine + 5-methyl-tetrahydrofolate => tetrahydrofolate + L-methionine | cytosol | 2.1.1.13 | MEALZ_0523 | -
METAT: methionine adenosyltransferase | H2O + ATP + L-methionine => phosphate + diphosphate + S-adenosyl-L-methionine | cytosol | 2.5.1.6 | MEALZ_0093 | -
AHCi: adenosylhomocysteinase | H2O + S-adenosyl-L-homocysteine => L-homocysteine + adenosine | cytosol | 3.3.1.1 | MEALZ_0094 or MEALZ_2257 | -

Genes: MEALZ_1490, MEALZ_3413, MEALZ_0093, MEALZ_0094, MEALZ_2257, MEALZ_0523